One subsystem of SRR9205756.asm1 (Gibbons-Lab/2021_microbiome_course_data), a genome-scale metabolic model of an organism or community that the file does not name: 8 reactions and 9 genes.
The model file names no subsystems; reactions are grouped by the subsystem or pathway that their identifiers have in BiGG, VMH, KEGG or MetaCyc, so a group may be only a fragment of its pathway.

1. 2 Methylprop 2 enoyl CoA  2 Methylbut 2 enoyl CoA, EC 4.2.1.17
   Trans-2-Methylbut-2-enoyl-CoA + H2O => (S)-3-Hydroxy-2-methylbutyryl-CoA  (cytosol)
   Genes: k141_99_66

2. 3 hydroxyacyl CoA dehydrogenase  2 Methylacetoacetyl CoA, EC 1.1.1.178, 1.1.1.35
   (S)-3-Hydroxy-2-methylbutyryl-CoA + NAD+ <=> 2-Methyl-3-acetoacetyl-CoA + H+ + NADH  (cytosol)
   Genes: k141_26_295

3. 2-Methylacetyl-CoA thiolase, EC 2.3.1.16, 2.3.1.9
   2-Methyl-3-acetoacetyl-CoA + CoA => Acetyl-CoA + Propanoyl-CoA  (cytosol)

4. Methylcrotonoyl-CoA carboxylase, EC 6.4.1.4
   3-Methylbut-2-enoyl-CoA + ATP + Bicarbonate => 3-Methylglutaconyl-CoA + ADP + H+ + Phosphate  (cytosol)
   Genes: (k141_16_104 and k141_59_6) or (k141_59_6 and k141_82_318)

5. Methylglutaconyl-CoA hydratase, EC 4.2.1.18
   3-Methylglutaconyl-CoA + H2O <=> Hydroxymethylglutaryl CoA  (cytosol)

6. 2-oxoisovalerate dehydrogenase (acylating; 4-methyl-2-oxopentaoate), EC 1.2.1.25
   4-Methyl-2-oxopentanoate + CoA + NAD+ <=> CO2 + Isovaleryl-CoA + NADH  (cytosol)
   Genes: (k141_40_57 and k141_42_31) or (k141_42_31 and k141_42_32) or (k141_42_31 and k141_56_97) or (k141_40_57 and k141_42_31 and k141_42_32) or (k141_42_31 and k141_42_32 and k141_56_97)

7. 2-oxoisovalerate dehydrogenase (acylating; 3-methyl-2-oxobutanoate), EC 1.2.1.25
   3-Methyl-2-oxobutanoate + CoA + NAD+ => CO2 + Isobutyryl-CoA + NADH  (cytosol)
   Genes: (k141_40_57 and k141_42_31) or (k141_42_31 and k141_42_32) or (k141_42_31 and k141_56_97) or (k141_40_57 and k141_42_31 and k141_42_32) or (k141_42_31 and k141_42_32 and k141_56_97)

8. 2-oxoisovalerate dehydrogenase (acylating; 3-methyl-2-oxopentanoate), EC 1.2.1.25
   (S)-3-Methyl-2-oxopentanoate + CoA + NAD+ => 2-Methylbutanoyl-CoA + CO2 + NADH  (cytosol)
   Genes: (k141_40_57 and k141_42_31) or (k141_42_31 and k141_42_32) or (k141_42_31 and k141_56_97) or (k141_40_57 and k141_42_31 and k141_42_32) or (k141_42_31 and k141_42_32 and k141_56_97)

Genes: k141_99_66, k141_26_295, k141_16_104, k141_59_6, k141_82_318, k141_40_57, k141_42_31, k141_42_32, k141_56_97

Subsystem: Valine, leucine and isoleucine degradation